Aminoacyl-tRNA biosynthesis - Bacillus velezensis NAU-B3
KEGG pathway bamb00970
Organism: Bacillus velezensis NAU-B3 (Prokaryotes > Bacteria > Bacilli > Bacillus)
Genes are placed on KEGG's reference pathway by orthology. The organism may not use every step.
Class: Genetic Information Processing > Translation

Reactions:
L-Tyrosine => L-Tyrosyl-tRNA(Tyr). ATP + L-Tyrosine + tRNA(Tyr) <=> AMP + Diphosphate + L-Tyrosyl-tRNA(Tyr) (R02918, EC 6.1.1.1). Catalysed by tyrosyl-tRNA synthetase: tyrS (BAPNAU_0876), tyrZ (BAPNAU_3763).
L-Alanine => L-Alanyl-tRNA. ATP + L-Alanine + tRNA(Ala) <=> AMP + Diphosphate + L-Alanyl-tRNA (R03038, EC 6.1.1.7). Catalysed by alanyl-tRNA synthetase: alaS (BAPNAU_1111).
L-Arginine => L-Arginyl-tRNA(Arg). ATP + L-Arginine + tRNA(Arg) <=> AMP + Diphosphate + L-Arginyl-tRNA(Arg) (R03646, EC 6.1.1.19). Catalysed by arginyl-tRNA synthetase: argS (BAPNAU_3649).
L-Asparagine => L-Asparaginyl-tRNA(Asn). ATP + L-Asparagine + tRNA(Asn) <=> AMP + Diphosphate + L-Asparaginyl-tRNA(Asn) (R03648, EC 6.1.1.22). Catalysed by asparaginyl-tRNA synthetase: asnC (BAPNAU_1536).
L-Asparaginyl-tRNA(Asn) => L-Aspartyl-tRNA(Asn). L-Asparaginyl-tRNA(Asn) + L-Glutamate + Orthophosphate + ADP <=> L-Aspartyl-tRNA(Asn) + L-Glutamine + ATP + H2O (R04212, EC 6.3.5.6). Catalysed by aspartyl-tRNA(Asn)/glutamyl-tRNA(Gln) amidotransferase subunit A: gatA (BAPNAU_0635); aspartyl-tRNA(Asn)/glutamyl-tRNA(Gln) amidotransferase subunit B: gatB (BAPNAU_0636); aspartyl-tRNA(Asn)/glutamyl-tRNA(Gln) amidotransferase subunit C: gatC (BAPNAU_0634).
L-Cysteine => L-Cysteinyl-tRNA(Cys). ATP + L-Cysteine + tRNA(Cys) <=> AMP + Diphosphate + L-Cysteinyl-tRNA(Cys) (R03650, EC 6.1.1.16). Catalysed by cysteinyl-tRNA synthetase: cysS (BAPNAU_0093).
L-Glutamate => L-Glutamyl-tRNA(Gln). ATP + L-Glutamate + tRNA(Gln) <=> AMP + Diphosphate + L-Glutamyl-tRNA(Gln) (R03651, EC 6.1.1.24). Catalysed by nondiscriminating glutamyl-tRNA synthetase: gltX (BAPNAU_0091).
Glutaminyl-tRNA => L-Glutamyl-tRNA(Gln). Glutaminyl-tRNA + L-Glutamate + Orthophosphate + ADP <=> L-Glutamyl-tRNA(Gln) + L-Glutamine + ATP + H2O (R03905, EC 6.3.5.7). Catalysed by aspartyl-tRNA(Asn)/glutamyl-tRNA(Gln) amidotransferase subunit A: gatA; aspartyl-tRNA(Asn)/glutamyl-tRNA(Gln) amidotransferase subunit B: gatB; aspartyl-tRNA(Asn)/glutamyl-tRNA(Gln) amidotransferase subunit C: gatC.
Glycine => Glycyl-tRNA(Gly). ATP + Glycine + tRNA(Gly) <=> AMP + Diphosphate + Glycyl-tRNA(Gly) (R03654, EC 6.1.1.14). Catalysed by glycyl-tRNA synthetase alpha chain: glyQ (BAPNAU_1226); glycyl-tRNA synthetase beta chain: glyS (BAPNAU_1227).
L-Histidine => L-Histidyl-tRNA(His). ATP + L-Histidine + tRNA(His) <=> AMP + Diphosphate + L-Histidyl-tRNA(His) (R03655, EC 6.1.1.21). Catalysed by histidyl-tRNA synthetase: hisS (BAPNAU_1094).
L-Isoleucine => L-Isoleucyl-tRNA(Ile). ATP + L-Isoleucine + tRNA(Ile) <=> AMP + Diphosphate + L-Isoleucyl-tRNA(Ile) (R03656, EC 6.1.1.5). Catalysed by isoleucyl-tRNA synthetase: ileS (BAPNAU_2227).
L-Leucine => L-Leucyl-tRNA. ATP + L-Leucine + tRNA(Leu) <=> AMP + Diphosphate + L-Leucyl-tRNA (R03657, EC 6.1.1.4). Catalysed by leucyl-tRNA synthetase: leuS (BAPNAU_2893).
L-Lysine => L-Lysyl-tRNA. ATP + L-Lysine + tRNA(Lys) <=> AMP + Diphosphate + L-Lysyl-tRNA (R03658, EC 6.1.1.6). Catalysed by lysyl-tRNA synthetase, class II: lysS (BAPNAU_0081).
L-Methionine => L-Methionyl-tRNA. ATP + L-Methionine + tRNA(Met) <=> AMP + Diphosphate + L-Methionyl-tRNA (R03659, EC 6.1.1.10). Catalysed by methionyl-tRNA synthetase: metS (BAPNAU_0038).
L-Methionyl-tRNA + 10-Formyltetrahydrofolate <=> Tetrahydrofolate + N-Formylmethionyl-tRNA (R03940, EC 2.1.2.9). Catalysed by methionyl-tRNA formyltransferase: fmt (BAPNAU_2196).
L-Phenylalanine => L-Phenylalanyl-tRNA(Phe). ATP + L-Phenylalanine + tRNA(Phe) <=> AMP + Diphosphate + L-Phenylalanyl-tRNA(Phe) (R03660, EC 6.1.1.20). Catalysed by phenylalanyl-tRNA synthetase alpha chain: pheS (BAPNAU_0982); phenylalanyl-tRNA synthetase beta chain: pheT (BAPNAU_0983).
L-Proline => L-Prolyl-tRNA(Pro). ATP + L-Proline + tRNA(Pro) <=> AMP + Diphosphate + L-Prolyl-tRNA(Pro) (R03661, EC 6.1.1.15). Catalysed by prolyl-tRNA synthetase: proS (BAPNAU_2110).
L-Serine => L-Seryl-tRNA(Ser). ATP + L-Serine + tRNA(Ser) <=> AMP + Diphosphate + L-Seryl-tRNA(Ser) (R03662, EC 6.1.1.11). Catalysed by seryl-tRNA synthetase: serS (BAPNAU_0013).
L-Threonine => L-Threonyl-tRNA(Thr). ATP + L-Threonine + tRNA(Thr) <=> AMP + Diphosphate + L-Threonyl-tRNA(Thr) (R03663, EC 6.1.1.3). Catalysed by threonyl-tRNA synthetase: thrS1 (BAPNAU_0954).
L-Tryptophan => L-Tryptophanyl-tRNA(Trp). ATP + L-Tryptophan + tRNA(Trp) <=> AMP + Diphosphate + L-Tryptophanyl-tRNA(Trp) (R03664, EC 6.1.1.2). Catalysed by tryptophanyl-tRNA synthetase: trpS (BAPNAU_2653).
L-Valine => L-Valyl-tRNA(Val). ATP + L-Valine + tRNA(Val) <=> AMP + Diphosphate + L-Valyl-tRNA(Val) (R03665, EC 6.1.1.9). Catalysed by valyl-tRNA synthetase: valS (BAPNAU_1044).
L-Aspartate => L-Aspartyl-tRNA(Asp). tRNA(Asp) + L-Aspartate + ATP <=> L-Aspartyl-tRNA(Asp) + Diphosphate + AMP (R05577, EC 6.1.1.12). Catalysed by aspartyl-tRNA synthetase: aspS (BAPNAU_1095).
L-Glutamate => L-Glutamyl-tRNA(Glu). tRNA(Glu) + L-Glutamate + ATP <=> L-Glutamyl-tRNA(Glu) + Diphosphate + AMP (R05578, EC 6.1.1.24). Catalysed by nondiscriminating glutamyl-tRNA synthetase: gltX.
L-Serine => L-Seryl-tRNA(Sec). ATP + L-Serine + tRNA(Sec) <=> AMP + Diphosphate + L-Seryl-tRNA(Sec) (R08218, EC 6.1.1.11). Catalysed by seryl-tRNA synthetase: serS.

Other genes on the map:
BAPNAU_t002: tRNA-Ala [K14218]
BAPNAU_t005: tRNA-Ala [K14218]
BAPNAU_t016: tRNA-Ala [K14218]
BAPNAU_t078: tRNA-Ala [K14218]
BAPNAU_t087: tRNA-Ala [K14218]
BAPNAU_t014: tRNA-Arg [K14219]
BAPNAU_t020: tRNA-Arg [K14219]
BAPNAU_t025: tRNA-Arg [K14219]
BAPNAU_t039: tRNA-Arg [K14219]
BAPNAU_t060: tRNA-Arg [K14219]
BAPNAU_t061: tRNA-Arg [K14219]
BAPNAU_t062: tRNA-Arg [K14219]
BAPNAU_t064: tRNA-Arg [K14219]
BAPNAU_t080: tRNA-Arg [K14219]
BAPNAU_t088: tRNA-Arg [K14219]
BAPNAU_t017: tRNA-Asn [K14220]
BAPNAU_t022: tRNA-Asn [K14220]
BAPNAU_t032: tRNA-Asn [K14220]
BAPNAU_t043: tRNA-Asn [K14220]
BAPNAU_t068: tRNA-Asn [K14220]
BAPNAU_t042: tRNA-Asp [K14221]
BAPNAU_t048: tRNA-Asp [K14221]
BAPNAU_t073: tRNA-Asp [K14221]
BAPNAU_t090: tRNA-Asp [K14221]
BAPNAU_t056: tRNA-Cys [K14222]
BAPNAU_t031: tRNA-Gln [K14223]
BAPNAU_t035: tRNA-Gln [K14223]
BAPNAU_t054: tRNA-Gln [K14223]
BAPNAU_t063: tRNA-Gln [K14223]
BAPNAU_t007: tRNA-Glu [K14224]
BAPNAU_t027: tRNA-Glu [K14224]
BAPNAU_t034: tRNA-Glu [K14224]
BAPNAU_t045: tRNA-Glu [K14224]
BAPNAU_t066: tRNA-Glu [K14224]
BAPNAU_t091: tRNA-Glu [K14224]
BAPNAU_t012: tRNA-Gly [K14225]
BAPNAU_t019: tRNA-Gly [K14225]
BAPNAU_t024: tRNA-Gly [K14225]
BAPNAU_t040: tRNA-Gly [K14225]
BAPNAU_t055: tRNA-Gly [K14225]
BAPNAU_t059: tRNA-Gly [K14225]
BAPNAU_t070: tRNA-Gly [K14225]
BAPNAU_t082: tRNA-Gly [K14225]
BAPNAU_t053: tRNA-His [K14226]
BAPNAU_t071: tRNA-His [K14226]
BAPNAU_t001: tRNA-Ile [K14227]
BAPNAU_t004: tRNA-Ile [K14227]
BAPNAU_t069: tRNA-Ile [K14227]
BAPNAU_t011: tRNA-Leu [K14228]
BAPNAU_t013: tRNA-Leu [K14228]
BAPNAU_t037: tRNA-Leu [K14228]
BAPNAU_t038: tRNA-Leu [K14228]
BAPNAU_t057: tRNA-Leu [K14228]
BAPNAU_t058: tRNA-Leu [K14228]
BAPNAU_t081: tRNA-Leu [K14228]
BAPNAU_t083: tRNA-Leu [K14228]
BAPNAU_t010: tRNA-Lys [K14229]
BAPNAU_t036: tRNA-Lys [K14229]
BAPNAU_t084: tRNA-Lys [K14229]
BAPNAU_t092: tRNA-Lys [K14229]
BAPNAU_t006: tRNA-Met [K14230]
BAPNAU_t041: tRNA-Met [K14230]
BAPNAU_t047: tRNA-Met [K14230]
BAPNAU_t074: tRNA-Met [K14230]
BAPNAU_t076: tRNA-Met [K14230]
BAPNAU_t077: tRNA-Met [K14230]
BAPNAU_t049: tRNA-Phe [K14231]
BAPNAU_t072: tRNA-Phe [K14231]
BAPNAU_t089: tRNA-Phe [K14231]
BAPNAU_t015: tRNA-Pro [K14232]
BAPNAU_t021: tRNA-Pro [K14232]
BAPNAU_t026: tRNA-Pro [K14232]
BAPNAU_t079: tRNA-Pro [K14232]
BAPNAU_t003: tRNA-Ser [K14233]
BAPNAU_t033: tRNA-Ser [K14233]
BAPNAU_t044: tRNA-Ser [K14233]
BAPNAU_t067: tRNA-Ser [K14233]
BAPNAU_t075: tRNA-Ser [K14233]
BAPNAU_t009: tRNA-Thr [K14234]
BAPNAU_t018: tRNA-Thr [K14234]
BAPNAU_t023: tRNA-Thr [K14234]
BAPNAU_t029: tRNA-Thr [K14234]
BAPNAU_t050: tRNA-Thr [K14234]
BAPNAU_t085: tRNA-Thr [K14234]
BAPNAU_t052: tRNA-Trp [K14235]
BAPNAU_t030: tRNA-Tyr [K14236]
BAPNAU_t051: tRNA-Tyr [K14236]
BAPNAU_t008: tRNA-Val [K14237]
BAPNAU_t028: tRNA-Val [K14237]
BAPNAU_t046: tRNA-Val [K14237]
BAPNAU_t065: tRNA-Val [K14237]
BAPNAU_t086: tRNA-Val [K14237]
